Pathway: Biosynthesis of vancomycin group antibiotics - Actinoplanes sp. SE50/110
KEGG pathway ase01055
Organism: Actinoplanes sp. SE50/110 (Prokaryotes > Bacteria > Actinomycetota > Actinoplanes)
The steps and any description are KEGG's general ones. This genome's genes are matched to them by orthology.
Class: Metabolism > Metabolism of terpenoids and polyketides

## Reactions
- dTDP-glucose => dTDP-4-oxo-6-deoxy-D-glucose. dTDP-glucose <=> dTDP-4-oxo-6-deoxy-D-glucose + H2O (R06513, EC 4.2.1.46). Catalysed by dTDP-glucose 4,6-dehydratase: rmlB (ACPL_3096), acbB (ACPL_3681).
- (S)-4-Hydroxymandelate => 4-Hydroxyphenylglyoxylate. (S)-4-Hydroxymandelate + Oxygen <=> 4-Hydroxyphenylglyoxylate + Hydrogen peroxide (R06633, EC 1.1.3.46). Catalysed by 4-hydroxymandelate oxidase: ACPL_2186.

## Other genes on the map
- gtfE (ACPL_4499): glycosyl transferase family 28 [K16444; EC 2.4.1.310]
